# Cardiolipin Biosynthesis CL(20:2(11Z,14Z)/20:4(5Z,8Z,11Z,14Z)/18:4(6Z,9Z,12Z,15Z)/20:5(5Z,8Z,11Z,14Z,17Z)) (SMP0250200)

Organism: Homo sapiens
Category: Metabolite Pathway / Metabolic

## Summary
Cardiolipin (CL) is an important component of the inner mitochondrial membrane where it constitutes about 20% of the total lipid composition. It is essential for the optimal function of numerous enzymes that are involved in mitochondrial energy metabolism (Wikipedia). Cardiolipin biosynthesis occurs mainly in the mitochondria, but there also exists an alternative synthesis route for CDP-diacylglycerol that takes place in the endoplasmic reticulum. This second route may supplement this pathway. All membrane-localized enzymes are coloured dark green in the image. First, dihydroxyacetone phosphate (or glycerone phosphate) from glycolysis is used by the cytosolic enzyme glycerol-3-phosphate dehydrogenase [NAD(+)] to synthesize sn-glycerol 3-phosphate. Second, the mitochondrial outer membrane enzyme glycerol-3-phosphate acyltransferase esterifies an acyl-group to the sn-1 position of sn-glycerol 3-phosphate to form 1-acyl-sn-glycerol 3-phosphate (lysophosphatidic acid or LPA). Third, the enzyme 1-acyl-sn-glycerol-3-phosphate acyltransferase converts LPA into phosphatidic acid (PA or 1,2-diacyl-sn-glycerol 3-phosphate) by esterifying an acyl-group to the sn-2 position of the glycerol backbone. PA is then transferred to the inner mitochondrial membrane to continue cardiolipin synthesis. Fourth, magnesium-dependent phosphatidate cytidylyltransferase catalyzes the conversion of PA into CDP-diacylglycerol. Fifth, CDP-diacylglycerol--glycerol-3-phosphate 3-phosphatidyltransferase synthesizes phosphatidylglycerophosphate (PGP). Sixth, phosphatidylglycerophosphatase and protein-tyrosine phosphatase dephosphorylates PGP to form phosphatidylglycerol (PG). Last, cardiolipin synthase catalyzes the synthesis of cardiolipin by transferring a phosphatidyl group from a second CDP-diacylglycerol to PG. It requires a divalent metal cation cofactor.

## Reactions among these elements
1. Dihydroxyacetone phosphate + NADH => Glycerol 3-phosphate + NAD; catalyst: Glycerol-3-phosphate dehydrogenase [NAD(+)], cytoplasmic (GPD1)
2. Eicosadienoyl-CoA + Glycerol 3-phosphate => Coenzyme A + LysoPA(20:2(11Z,14Z)/0:0); catalyst: Glycerol-3-phosphate acyltransferase (GPAM)
3. LysoPA(20:2(11Z,14Z)/0:0) + Arachidonyl-CoA => Coenzyme A + PA(20:2(11Z,14Z)/20:4(5Z,8Z,11Z,14Z)); catalyst: 1-Acyl-sn-glycerol-3-phosphate acyltransferase epsilon

## Proteins
Glycerol-3-phosphate dehydrogenase [NAD(+)], cytoplasmic (GPD1, P21695); 1-Acyl-sn-glycerol-3-phosphate acyltransferase epsilon (AGPAT5, Q9NUQ2); Phosphatidate cytidylyltransferase 2 (CDS2, O95674); CDP-diacylglycerol--glycerol-3-phosphate 3-phosphatidyltransferase, mitochondrial (PGS1, Q32NB8); Phosphatidylglycerophosphatase and protein-tyrosine phosphatase 1 (PTPMT1, Q8WUK0); Cardiolipin synthase (CRLS1, Q9UJA2); Glycerol-3-phosphate acyltransferase

## Genes in the diagram
GPAM

## Metabolites
Arachidonyl-CoA; Coenzyme A; Cytidine monophosphate; Cytidine triphosphate; Dihydroxyacetone phosphate; Eicosadienoyl-CoA; Glycerol 3-phosphate; Hydrogen Ion; LysoPA(20:2(11Z,14Z)/0:0); NAD; NADH; PA(20:2(11Z,14Z)/20:4(5Z,8Z,11Z,14Z)); PG(16:0/16:0); Phosphate; Pyrophosphate; Water

## References
PMID 16678169, PMID 21173190, PMID 22409430, PMID 16460752, PMID 24549054, PMID 7772607, PMID 14702039, PMID 17974005